Steroid biosynthesis in Lactiplantibacillus plantarum
Subsystem of Lactobacillus plantarum strain Nizo2776 (Tjmoutinho/Lactobacillus), a genome-scale metabolic model of Lactiplantibacillus plantarum. It holds 4 reactions and 1 gene.
The model file names no subsystems; reactions are grouped by the subsystem or pathway that their identifiers have in BiGG, VMH, KEGG or MetaCyc, so a group may be only a fragment of its pathway.

reaction | equation | compartment | EC | gene rule | PMID
rxn07312_c: rxn07312 | S-Adenosyl-L-methionine + Cycloartenol <-> S-Adenosyl-homocysteine + H+ + 24-Methylenecycloartanol | cytosol | 2.1.1.41 | 1590_._210_._peg_._2309 | -
rxn03063_c: S-Adenosyl-L-methionine:zymosterol C-methyltransferase | S-Adenosyl-L-methionine + Zymosterol <-> S-Adenosyl-homocysteine + H+ + Fecosterol | cytosol | 2.1.1.41 | 1590_._210_._peg_._2309 | -
rxn02290_c: (S)-2,3-Epoxysqualene mutase (cyclizing, lanosterol-forming) | Lanosterol -> Squalene 2,3-oxide | cytosol | 5.4.99.7 | - | -
rxn02063_c: squalene,NADPH:oxygen oxidoreductase (2,3-epoxidizing) | H2O + NADP + Squalene 2,3-oxide -> NADPH + O2 + H+ + Supraene | cytosol | 1.14.13.132, 1.14.99.7 | - | -